A KEGG organism pathway
Organism: Staphylococcus aureus subsp. aureus 6850 (MSSA) (Prokaryotes > Bacteria > Bacilli > Staphylococcus)
Derived from the reference map by orthology, which does not show that the pathway is active here.

## Reaction sequence 1 (genes listed for only part of it)
Step 1: GTP => Formamidopyrimidine nucleoside triphosphate. GTP + H2O <=> Formamidopyrimidine nucleoside triphosphate (R00428, EC 3.5.4.16). Catalysed by GTP cyclohydrolase IB: RSAU_000520.
Step 2: Formamidopyrimidine nucleoside triphosphate => 2,5-Diaminopyrimidine nucleoside triphosphate. Formamidopyrimidine nucleoside triphosphate + H2O <=> 2,5-Diaminopyrimidine nucleoside triphosphate + Formate (R05046, EC 3.5.4.16). Catalysed by GTP cyclohydrolase IB: RSAU_000520.
Step 3: 2,5-Diaminopyrimidine nucleoside triphosphate <=> 2,5-Diamino-6-(5'-triphosphoryl-3',4'-trihydroxy-2'-oxopentyl)-amino-4-oxopyrimidine (R05048, EC 3.5.4.16). Catalysed by GTP cyclohydrolase IB: RSAU_000520.
Step 4: 2,5-Diamino-6-(5'-triphosphoryl-3',4'-trihydroxy-2'-oxopentyl)-amino-4-oxopyrimidine => 7,8-Dihydroneopterin 3'-triphosphate. 7,8-Dihydroneopterin 3'-triphosphate + H2O <=> 2,5-Diamino-6-(5'-triphosphoryl-3',4'-trihydroxy-2'-oxopentyl)-amino-4-oxopyrimidine (R04639, EC 3.5.4.16). Catalysed by GTP cyclohydrolase IB: RSAU_000520.
Step 5: 7,8-Dihydroneopterin 3'-triphosphate => Dihydroneopterin phosphate. Reaction R04638. No gene is listed for this step.
Step 6: Dihydroneopterin phosphate => 7,8-Dihydroneopterin. Reaction R04621. No gene is listed for this step.
- Alternative to steps 5-6: 7,8-Dihydroneopterin 3'-triphosphate => 7,8-Dihydroneopterin. 7,8-Dihydroneopterin 3'-triphosphate + 3 H2O <=> 7,8-Dihydroneopterin + 3 Orthophosphate (R04620, EC 3.1.3.1). Catalysed by alkaline phosphatase: RSAU_002470.
Step 7: 7,8-Dihydroneopterin => 6-(Hydroxymethyl)-7,8-dihydropterin. 7,8-Dihydroneopterin <=> Glycolaldehyde + 6-(Hydroxymethyl)-7,8-dihydropterin (R03504, EC 4.1.2.25). Catalysed by 7,8-dihydroneopterin aldolase/epimerase/oxygenase: folB (RSAU_000454).
Step 8: 6-(Hydroxymethyl)-7,8-dihydropterin => 6-Hydroxymethyl-7,8-dihydropterin diphosphate. ATP + 6-(Hydroxymethyl)-7,8-dihydropterin <=> AMP + 6-Hydroxymethyl-7,8-dihydropterin diphosphate (R03503, EC 2.7.6.3). Catalysed by 2-amino-4-hydroxy-6-hydroxymethyldihydropteridine diphosphokinase: folK (RSAU_000455).
Step 9: From the product of step 7: 6-(Hydroxymethyl)-7,8-dihydropterin => Dihydropteroate. 6-(Hydroxymethyl)-7,8-dihydropterin + 4-Aminobenzoate <=> Dihydropteroate + H2O (R03066, EC 2.5.1.15). Catalysed by dihydropteroate synthase: folP (RSAU_000453).
Step 10: From the product of step 8: 6-Hydroxymethyl-7,8-dihydropterin diphosphate => Dihydropteroate. 6-Hydroxymethyl-7,8-dihydropterin diphosphate + 4-Aminobenzoate <=> Diphosphate + Dihydropteroate (R03067, EC 2.5.1.15). Catalysed by dihydropteroate synthase: folP.
Step 11: Dihydropteroate => Dihydrofolate. ATP + Dihydropteroate + L-Glutamate <=> ADP + Orthophosphate + Dihydrofolate (R02237, EC 6.3.2.12, 6.3.2.17). Catalysed by dihydrofolate synthase / folylpolyglutamate synthase: folC (RSAU_001522).
Step 12: Dihydrofolate <=> Tetrahydrofolate. Tetrahydrofolate + NAD+ <=> Dihydrofolate + NADH + H+ (R00936, EC 1.5.1.3). Catalysed by dihydrofolate reductase: dfrA (RSAU_001305). Alternatively: Tetrahydrofolate + NADP+ <=> Dihydrofolate + NADPH + H+ (R00939, EC 1.5.1.3). Catalysed by dihydrofolate reductase: dfrA.

## Reaction sequence 2
Step 1: GTP => Formamidopyrimidine nucleoside triphosphate. Reaction R00428 (RSAU_000520), as in step 1 of reaction sequence 1.
Step 2: Formamidopyrimidine nucleoside triphosphate => 2,5-Diaminopyrimidine nucleoside triphosphate. Reaction R05046 (RSAU_000520), as in step 2 of reaction sequence 1.
Step 3: 2,5-Diaminopyrimidine nucleoside triphosphate => 2,5-Diamino-6-(5'-triphosphoryl-3',4'-trihydroxy-2'-oxopentyl)-amino-4-oxopyrimidine. Reaction R05048 (RSAU_000520), as in step 3 of reaction sequence 1.
Step 4: 2,5-Diamino-6-(5'-triphosphoryl-3',4'-trihydroxy-2'-oxopentyl)-amino-4-oxopyrimidine => 7,8-Dihydroneopterin 3'-triphosphate. Reaction R04639 (RSAU_000520), as in step 4 of reaction sequence 1.
Step 5: 7,8-Dihydroneopterin 3'-triphosphate => 6-Carboxy-5,6,7,8-tetrahydropterin. 7,8-Dihydroneopterin 3'-triphosphate + H2O <=> 6-Carboxy-5,6,7,8-tetrahydropterin + Acetaldehyde + Triphosphate (R09959, EC 4.1.2.50). Catalysed by 6-pyruvoyltetrahydropterin/6-carboxytetrahydropterin synthase: RSAU_000686.
Step 6: 6-Carboxy-5,6,7,8-tetrahydropterin => 7-Carboxy-7-carbaguanine. 6-Carboxy-5,6,7,8-tetrahydropterin <=> 7-Carboxy-7-carbaguanine + Ammonia (R10002, EC 4.3.99.3). Catalysed by 7-carboxy-7-deazaguanine synthase: queE (RSAU_000685).
Step 7: 7-Carboxy-7-carbaguanine => 7-Cyano-7-carbaguanine. 2 ATP + Ammonia + 7-Carboxy-7-carbaguanine <=> 2 AMP + 2 Diphosphate + 7-Cyano-7-carbaguanine (R09978, EC 6.3.4.20). Catalysed by 7-cyano-7-deazaguanine synthase: queC (RSAU_000687).
Step 8: 7-Cyano-7-carbaguanine => 7-Aminomethyl-7-carbaguanine. 7-Aminomethyl-7-carbaguanine + 2 NADP+ <=> 7-Cyano-7-carbaguanine + 2 NADPH + 2 H+ (R07605, EC 1.7.1.13). Catalysed by 7-cyano-7-deazaguanine reductase: queF (RSAU_000703).

## Reaction sequence 3
Step 1: GTP => (8S)-3',8-Cyclo-7,8-dihydroguanosine 5'-triphosphate. GTP + S-Adenosyl-L-methionine + Reduced acceptor <=> (8S)-3',8-Cyclo-7,8-dihydroguanosine 5'-triphosphate + 5'-Deoxyadenosine + L-Methionine + Acceptor (R09394, EC 4.1.99.22). Catalysed by GTP 3',8-cyclase: moaA (RSAU_002102).
Step 2: (8S)-3',8-Cyclo-7,8-dihydroguanosine 5'-triphosphate => Precursor Z. (8S)-3',8-Cyclo-7,8-dihydroguanosine 5'-triphosphate + H2O <=> Precursor Z + Diphosphate (R11372, EC 4.6.1.17). Catalysed by cyclic pyranopterin monophosphate synthase: moaC (RSAU_002108).
Step 3: Precursor Z => Molybdopterin. Precursor Z + 2 Thiocarboxy-[sulfur-carrier protein] <=> Molybdopterin + 2 Sulfur-carrier protein (R09395, EC 2.8.1.12). Catalysed by molybdopterin synthase catalytic subunit: moaE (RSAU_002105).
Step 4: Molybdopterin => Adenylated molybdopterin. ATP + Molybdopterin <=> Diphosphate + Adenylated molybdopterin (R09726, EC 2.7.7.75). Catalysed by molybdopterin adenylyltransferase: moaB (RSAU_002109).
Step 5: Adenylated molybdopterin => Molybdoenzyme molybdenum cofactor. Adenylated molybdopterin + Molybdate <=> Molybdoenzyme molybdenum cofactor + AMP + H2O (R09735, EC 2.10.1.1). Catalysed by molybdopterin molybdotransferase: moeA (RSAU_002107).

## Further reactions
- GTP => 2,5-Diamino-6-(5-phospho-D-ribosylamino)pyrimidin-4(3H)-one. GTP + 4 H2O <=> Formate + 2,5-Diamino-6-(5-phospho-D-ribosylamino)pyrimidin-4(3H)-one + 2 Orthophosphate (R00425, EC 3.5.4.25). Catalysed by 3,4-dihydroxy 2-butanone 4-phosphate synthase / GTP cyclohydrolase II: ribBA (RSAU_001623).
- 7,8-Dihydroneopterin 3'-triphosphate => 6-Pyruvoyltetrahydropterin. 7,8-Dihydroneopterin 3'-triphosphate <=> 6-Pyruvoyltetrahydropterin + Triphosphate (R04286, EC 4.2.3.12). Catalysed by 6-pyruvoyltetrahydropterin/6-carboxytetrahydropterin synthase: RSAU_000686.
- 7,8-Dihydroneopterin => 7,8-Dihydroxanthopterin. 7,8-Dihydroneopterin + Oxygen <=> 7,8-Dihydroxanthopterin + Formate + Glycolaldehyde (R11037, EC 1.13.11.81). Catalysed by 7,8-dihydroneopterin aldolase/epimerase/oxygenase: folB.
- 7,8-Dihydroneopterin <=> 7,8-Dihydromonapterin (R11073, EC 5.1.99.8). Catalysed by 7,8-dihydroneopterin aldolase/epimerase/oxygenase: folB.
- Dihydrofolate <=> Folate. Dihydrofolate + NAD+ <=> Folate + NADH + H+ (R02235, EC 1.5.1.3). Catalysed by dihydrofolate reductase: dfrA.
- Folate => Tetrahydrofolate. Tetrahydrofolate + 2 NAD+ <=> Folate + 2 NADH + 2 H+ (R00937, EC 1.5.1.3). Catalysed by dihydrofolate reductase: dfrA.
- Tetrahydrofolate <=> THF-L-glutamate. ATP + Tetrahydrofolate + L-Glutamate <=> ADP + Orthophosphate + THF-L-glutamate (R00942, EC 6.3.2.17). Catalysed by dihydrofolate synthase / folylpolyglutamate synthase: folC.
- Folate => Tetrahydrofolate. Tetrahydrofolate + 2 NADP+ <=> Folate + 2 NADPH + 2 H+ (R00940, EC 1.5.1.3). Catalysed by dihydrofolate reductase: dfrA.
- Dihydrofolate <=> Folate. Dihydrofolate + NADP+ <=> Folate + NADPH + H+ (R02236, EC 1.5.1.3). Catalysed by dihydrofolate reductase: dfrA.
- 7,8-Dihydrobiopterin => Tetrahydrobiopterin. Tetrahydrobiopterin + NADP+ <=> 7,8-Dihydrobiopterin + NADPH + H+ (R11765, EC 1.5.1.3). Catalysed by dihydrofolate reductase: dfrA.
- Molybdoenzyme molybdenum cofactor => Guanylyl molybdenum cofactor. Molybdoenzyme molybdenum cofactor + GTP <=> Guanylyl molybdenum cofactor + Diphosphate (R11581, EC 2.7.7.77). Catalysed by molybdenum cofactor guanylyltransferase: mobA (RSAU_002103).
- Chorismate => 4-Amino-4-deoxychorismate. Chorismate + L-Glutamine <=> 4-Amino-4-deoxychorismate + L-Glutamate (R01716, EC 2.6.1.85). Catalysed by para-aminobenzoate synthetase component II: pabA (RSAU_000688); para-aminobenzoate synthetase component I: pabB (RSAU_000689).
- 4-Amino-4-deoxychorismate => 4-Aminobenzoate. 4-Amino-4-deoxychorismate <=> 4-Aminobenzoate + Pyruvate (R05553, EC 4.1.3.38). Catalysed by 4-amino-4-deoxychorismate lyase: pabC (RSAU_000690).
- THF-polyglutamate <=> THF-polyglutamate. ATP + THF-polyglutamate(n) + L-Glutamate <=> ADP + Orthophosphate + THF-polyglutamate(n+1) (R04241, EC 6.3.2.17). Catalysed by dihydrofolate synthase / folylpolyglutamate synthase: folC.

The pathway described above: Folate biosynthesis - Staphylococcus aureus subsp. aureus 6850 (MSSA)
KEGG pathway saue00790
Class: Metabolism > Metabolism of cofactors and vitamins

## Modules complete in this genome
- Tetrahydrofolate biosynthesis, GTP => THF (M00126)
- Molybdenum cofactor biosynthesis, GTP => molybdenum cofactor (M00880)
- PreQ1 biosynthesis, GTP => 7-Aminomethyl-7-deazaguanine (M00988)
